mitocore_updated_16_01 (prashantbajpai/metabolic-model-of-mitochondria): genome-scale metabolic model of Homo sapiens
File mitocore_updated_16_01.xml in the GitHub repository prashantbajpai/metabolic-model-of-mitochondria.

The model has 488 reactions, 371 metabolites and 390 genes. Metabolites by compartment: cytosol 196, mitochondrion 175.
The model file names no subsystems; reactions are grouped by the subsystem or pathway that their identifiers have in BiGG, VMH, KEGG or MetaCyc, so a group may be only a fragment of its pathway.

Subsystems (reactions, genes):
- Reactions with no subsystem: 102, 106
- Transport: 49, 68
- Transport, extracellular: 44, 0
- Transport, Mitochondrial: 34, 21
- Exchange and demand reactions: 33, 0
- Valine, leucine, and isoleucine metabolism: 23, 24
- Glycolysis / Gluconeogenesis: 18, 31
- Citric Acid Cycle: 13, 17
- Fatty acid oxidation: 12, 7
- Arginine and proline metabolism: 12, 12
- Tryptophan metabolism: 10, 10
- Urea cycle/amino group metabolism: 10, 8
- Folate Metabolism: 10, 7
- Glutamate metabolism: 9, 9
- Cofactor and Prosthetic Group Biosynthesis: 9, 9
- Pentose phosphate pathway: 8, 7
- Pyruvate metabolism: 7, 7
- Cysteine Metabolism: 7, 6
- Glycine, serine and threonine metabolism: 7, 7
- Alanine and Aspartate Metabolism: 5, 5
- Lysine metabolism: 5, 6
- Glycine and Serine Metabolism: 4, 4
- Tyrosine metabolism: 4, 4
- Histidine metabolism: 4, 4
- Nucleotides: 3, 2
- Nucleotide Salvage Pathway: 3, 12
- Glycerophospholipid metabolism: 3, 4
- Membrane Lipid Metabolism: 3, 3
- Methionine Metabolism: 3, 3
- Methionine and cysteine metabolism: 3, 7
- Anaplerotic Reactions: 2, 2
- Oxidative Phosphorylation: 2, 2
- Carnitine shuttle: 2, 2
- Propanoate metabolism: 2, 2
- Alternate Carbon Metabolism: 2, 3
- Heme Biosynthesis: 2, 1
- Heme Degradation: 2, 3
- Glutathione metabolism: 2, 2
- Purine metabolism: 1, 2
- Fatty acid synthesis: 1, 7
- Fatty acid activation: 1, 2
- Butanoate metabolism: 1, 1
- Cholesterol metabolism: 1, 1
- Bile acid synthesis: 1, 1
- Taurine and hypotaurine metabolism: 1, 1
- Lysine degradation: 1, 1
- Proline Metabolism: 1, 1
- UREA CYCLE: 1, 1
- Tetrahydrobiopterin: 1, 1
- Tyrosine, Tryptophan, and Phenylalanine Metabolism: 1, 1
- beta-Alanine metabolism: 1, 1
- Purine and Pyrimidine Biosynthesis: 1, 2
- ROS Detoxification: 1, 2